Alternate Carbon Metabolism in an organism or community that the file does not name
Subsystem of SRR9220434.asm1 (Gibbons-Lab/2021_microbiome_course_data), a genome-scale metabolic model of an organism or community that the file does not name. It holds 98 reactions and 73 genes.
The model file names no subsystems; reactions are grouped by the subsystem or pathway that their identifiers have in BiGG, VMH, KEGG or MetaCyc, so a group may be only a fragment of its pathway.

- (S)-Propane-1,2-diol [extracellular space] <-> (S)-Propane-1,2-diol [cytosol]. S-Propane-1,2-diol facilitated transport, encoded by k141_11_36. MetaNetX MNXR94684.
- H+ + L-Lactaldehyde + NADH <-> (S)-Propane-1,2-diol + NAD+ in the cytosol. Lacaldehyde reductase (S-propane-1,2-diol forming) (EC 1.1.1.77), encoded by k141_21_382 or k141_21_50 or k141_21_58 or k141_5_22. Rhea 15933, 15934; KEGG R02258; MetaNetX MNXR95714.
- 2-dehydro-3-deoxy-D-arabinonate <-> Glycolaldehyde + Pyruvate in the cytosol. 2-dehydro-3-deoxy-D-arabinonate Aldolase, encoded by k141_20_21.
- 1,4-alpha-D-glucan -> Maltohexaose in the periplasm. Alpha-amylase (periplasm), encoded by k141_5_385. MetaNetX MNXR95153.
- Arbutin 6-phosphate + H2O -> D-Glucose 6-phosphate + Hydroquinone in the cytosol. Arbutin 6-phosphate glucohydrolase (EC 3.2.1.86), encoded by k141_3_6. MetaNetX MNXR95165.
- D-Glucose 1-phosphate <-> D-Glucose 6-phosphate in the cytosol. Phosphoglucomutase (EC 5.4.2.2, 5.4.2.5, 5.4.2.8), encoded by k141_0_36 or k141_20_3 or k141_5_66. KEGG R08639; MetaNetX MNXR102548.
- N-acetylmuramate 6-phosphate + H2O -> N-Acetyl-D-glucosamine 6-phosphate + D-Lactate in the cytosol. N-acetylmuramate 6-phosphate hydrolase (EC 4.2.1.126), no gene assigned. Rhea 26410, 26411; KEGG R08555; MetaNetX MNXR95273.
- N-Acetyl-D-glucosamine 6-phosphate + H2O -> Acetate + D-Glucosamine 6-phosphate in the cytosol. N-acetylglucosamine-6-phosphate deacetylase (EC 3.5.1.25), encoded by k141_9_27. Rhea 22936, 22937; KEGG R02059; MetaNetX MNXR95528.
- D-Glucosamine 6-phosphate + H2O -> D-Fructose 6-phosphate + Ammonium in the cytosol. Glucosamine-6-phosphate deaminase (EC 3.5.99.6), encoded by k141_9_28. KEGG R00765; MetaNetX MNXR99905.
- D-Fructose 6-phosphate + H2O -> D-Fructose + Phosphate in the cytosol. D-fructose 6-phosphate phosphatase, encoded by k141_16_21 or k141_21_498. MetaNetX MNXR99077.
- ATP + D-Fructose -> ADP + D-Fructose 6-phosphate + H+ in the cytosol. Hexokinase (D-fructose:ATP) (EC 2.7.1.1, 2.7.1.4), encoded by k141_11_30 or k141_9_30 or k141_9_34. KEGG R00867; MetaNetX MNXR100614.
- D-Mannose 6-phosphate <-> D-Fructose 6-phosphate in the cytosol. Mannose-6-phosphate isomerase (EC 5.3.1.8), encoded by k141_21_282 or k141_21_324. KEGG R01819; MetaNetX MNXR101382.
- NAD+ + D-Sorbitol 6-phosphate <-> D-Fructose 6-phosphate + H+ + NADH in the cytosol. Sorbitol-6-phosphate dehydrogenase (EC 1.1.1.140), no gene assigned. Rhea 19837, 19838; KEGG R05607; MetaNetX MNXR104285.
- D-Glucose <-> D-Fructose in the cytosol. Xylose isomerase (EC 5.3.1.5), encoded by k141_12_37. Rhea 28546, 28547; KEGG R00307; MetaNetX MNXR105254.
- N-Acetyl-D-mannosamine 6-phosphate <-> N-Acetyl-D-glucosamine 6-phosphate in the cytosol. N-acetylmannosamine 6-phosphate epimerase (EC 5.1.3.9), no gene assigned. Rhea 25257, 25258; KEGG R02087; MetaNetX MNXR95804.
- Adenosine + H2O -> Adenine + D-Ribose in the cytosol. Adenosine hydrolase (EC 3.2.2.1, 3.2.2.7, 3.2.2.8), encoded by k141_21_59. Rhea 18669, 18670; KEGG R01245; MetaNetX MNXR95459.
- ATP + D-Ribose -> ADP + H+ + Alpha-D-Ribose 5-phosphate in the cytosol. Ribokinase (EC 2.7.1.15), encoded by k141_11_30. MetaNetX MNXR103431.
- Alpha-D-Ribose 1-phosphate <-> Alpha-D-Ribose 5-phosphate in the cytosol. Phosphopentomutase (EC 5.4.2.2, 5.4.2.7), encoded by k141_20_3 or k141_5_66. MetaNetX MNXR103115.
- H2O + Alpha-D-Ribose 5-phosphate -> Phosphate + D-Ribose in the cytosol. Ribose 5-phosphate phosphatase, encoded by k141_16_21 or k141_21_498. MetaNetX MNXR103410.
- Methanol + NAD+ <-> Formaldehyde + H+ + NADH in the cytosol. Alcohol dehydrogenase (methanol) (EC 1.1.1.244), encoded by k141_21_382 or k141_21_50 or k141_5_22. Rhea 19401, 19402; KEGG R00605; MetaNetX MNXR95708.
- D-Glyceraldehyde + H+ + NADH <-> Glycerol + NAD+ in the cytosol. Alcohol dehydrogenase (glycerol) (EC 1.1.1.21, 1.1.1.72), encoded by k141_21_382 or k141_21_58 or k141_5_110 or k141_5_22. Rhea 30027, 30028; KEGG R01036; MetaNetX MNXR95709.
- Butanol + NAD+ <-> Butanal + H+ + NADH in the cytosol. Alcohol dehydrogenase (butanol) (EC 1.1.1.-), encoded by k141_5_110 or k141_5_22. Rhea 33199, 33200; KEGG R03544; MetaNetX MNXR95728.
- Butanal + H2O + NAD+ -> Butyrate (n-C4:0) + 2 H+ + NADH in the cytosol. Aldehyde dehydrogenase (butanal, NAD), no gene assigned. MetaNetX MNXR95755.
- H2O + NAD+ + Phenylacetaldehyde <-> 2 H+ + NADH + Phenylacetic acid in the cytosol. Aldehyde dehydrogenase (phenylacetaldehyde, NAD) (EC 1.2.1.39, 1.2.1.5), no gene assigned. Rhea 21392, 21393; KEGG R02536; MetaNetX MNXR95743.
- N-Acetyl-D-mannosamine + ATP -> N-Acetyl-D-mannosamine 6-phosphate + ADP + H+ in the cytosol. N-acetyl-D-mannosamine kinase (EC 2.7.1.60), encoded by k141_12_27 or k141_13_8 or k141_9_34. Rhea 25253, 25254; KEGG R02705; MetaNetX MNXR95805.
- L-Arabinose <-> L-Ribulose in the cytosol. L-arabinose isomerase (EC 5.3.1.4, 5.3.1.5), encoded by k141_11_97. MetaNetX MNXR95922.
- ATP + L-Ribulose -> ADP + H+ + L-Ribulose 5-phosphate in the cytosol. L-ribulokinase (L-ribulose) (EC 2.7.1.16), encoded by k141_11_95. Rhea 22072, 22073; KEGG R02439; MetaNetX MNXR103433.
- L-Ribulose 5-phosphate <-> D-Xylulose 5-phosphate in the cytosol. L-ribulose-phosphate 4-epimerase (EC 5.1.3.4), encoded by k141_11_96 or k141_21_458. Rhea 22368, 22369; KEGG R05850; MetaNetX MNXR103434.
- L-ascorbate-6-phosphate + H2O -> 3-keto-L-gulonate-6-phosphate + H+ in the cytosol. L-ascorbate 6-phosphate lactonase (EC 3.1.1.-), no gene assigned. Rhea 28803, 28804; KEGG R07677; MetaNetX MNXR138067.
- 3-keto-L-gulonate-6-phosphate + H+ -> CO2 + L-Xylulose 5-phosphate in the cytosol. 3-keto-L-gulonate 6-phosphate decarboxylase (EC 4.1.1.85), no gene assigned. Rhea 14353, 14354; KEGG R07125; MetaNetX MNXR100935.
- L-Xylulose 5-phosphate -> L-Ribulose 5-phosphate in the cytosol. L-xylulose 5-phosphate 3-epimerase (EC 5.-.-.-, 5.1.3.22), no gene assigned. Rhea 18497, 18498; KEGG R03244; MetaNetX MNXR105224.
- 6-Phospho-beta-D-glucosyl-(1,4)-D-glucose + H2O -> D-Glucose 6-phosphate + D-Glucose in the cytosol. 6-phospho-beta-glucosidase, encoded by k141_3_6. MetaNetX MNXR96242.
- Cyclic diguanosine monophosphate + H2O -> 5-Phosphoguanylyl(3->5)guanosine + H+ in the cytosol. 3,5-cyclic-nucleotide phosphodiesterase, encoded by k141_21_113 or k141_22_43 or k141_5_23. MetaNetX MNXR96524.
- Cytidine + H2O -> Cytosine + D-Ribose in the cytosol. Cytidine hydrolase (EC 3.2.2.3, 3.2.2.8), encoded by k141_21_59. Rhea 27958, 27959; KEGG R02137; MetaNetX MNXR97040.
- Diacetylchitobiose-6-phosphate + H2O -> N-Acetyl-D-glucosamine 6-phosphate + N-Acetyl-D-glucosamine in the cytosol. Diacetylchitobiose-6-phosphate hydrolase, no gene assigned. MetaNetX MNXR96671.
- 2-Dehydro-3-deoxy-D-gluconate + ATP -> 2-Dehydro-3-deoxy-D-gluconate 6-phosphate + ADP + H+ in the cytosol. 2-dehydro-3-deoxygluconokinase (EC 2.7.1.178, 2.7.1.45), encoded by k141_16_122. Rhea 14797, 14798; KEGG R01541; MetaNetX MNXR138209.
- Dihydroxyacetone + Phosphoenolpyruvate -> Dihydroxyacetone phosphate + Pyruvate in the cytosol. Dihydroxyacetone phosphotransferase (EC 2.7.1.121), encoded by k141_5_268. Rhea 18381, 18382; KEGG R01012; MetaNetX MNXR97364.
- L-Fuculose 1-phosphate <-> Dihydroxyacetone phosphate + L-Lactaldehyde in the cytosol. L-fuculose 1-phosphate aldolase (EC 4.1.2.17), encoded by k141_11_96. Rhea 12933, 12934; KEGG R02262; MetaNetX MNXR99470.
- Glycerol 3-phosphate + NADP+ <-> Dihydroxyacetone phosphate + H+ + NADPH in the cytosol. Glycerol-3-phosphate dehydrogenase (NADP) (EC 1.1.1.94), encoded by k141_5_250. Rhea 11096, 11097; KEGG R00844; MetaNetX MNXR99877.
- H+ + L-Lactaldehyde + NADPH -> (S)-Propane-1,2-diol + NADP+ in the cytosol. Lacaldehyde reductase (S-propane-1,2-diol forming), encoded by k141_21_382.
- 2,5-diketo-D-gluconate + H+ + NADPH -> 2-Dehydro-L-gulonate + NADP+ in the cytosol. 2,5-diketo-D-gluconate reductase, encoded by k141_22_45 or k141_5_210. MetaNetX MNXR97489.
- 2-Dehydro-L-gulonate + H+ + NADH -> D-Gluconate + NAD+ in the cytosol. 2-Dehydro-L-gulonate reductase to gluconate (NADH), no gene assigned. MetaNetX MNXR94785.
- D-Gluconate + NAD+ <-> 5-Dehydro-D-gluconate + H+ + NADH in the cytosol. 5-keto-D-gluconate 5-reductase, no gene assigned.
- 5-Dehydro-D-gluconate + H+ + NADH <-> L-Idonate + NAD+ in the cytosol. L-idonate 5-dehydrogenase (EC 1.1.1.264, 1.1.1.366), no gene assigned. Rhea 21172, 21173; KEGG R05683; MetaNetX MNXR100801.
- ATP + D-Gluconate -> 6-Phospho-D-gluconate + ADP + H+ in the cytosol. Gluconokinase (EC 2.7.1.12), encoded by k141_11_95 or k141_5_235. Rhea 19433, 19434; KEGG R01737; MetaNetX MNXR100390.
- 6-Phospho-D-gluconate + H2O -> D-Gluconate + Phosphate in the cytosol. Phosphogluconate phosphatase, encoded by k141_0_36.
- ATP + Deoxyribose -> 2-Deoxy-D-ribose 5-phosphate + ADP + H+ in the cytosol. Deoxyribokinase (EC 2.7.1.15), encoded by k141_11_30. KEGG R02750; MetaNetX MNXR97781.
- 2-Deoxy-D-ribose 5-phosphate -> Acetaldehyde + Glyceraldehyde 3-phosphate in the cytosol. Deoxyribose-phosphate aldolase (EC 4.1.2.4), no gene assigned. Rhea 12821, 12822; KEGG R01066; MetaNetX MNXR97787.
- D-Fructose 1-phosphate + H2O -> D-Fructose + Phosphate in the cytosol. D-fructose 1-phosphate phosphatase, encoded by k141_16_21 or k141_21_498.
- H2O + Sucrose 6-phosphate -> D-Fructose + D-Glucose 6-phosphate in the cytosol. Beta-fructofuranosidase (EC 3.2.1.26), encoded by k141_16_188. KEGG R03921; MetaNetX MNXR99590.
- Glycerol 2-phosphate + H2O -> Glycerol + Phosphate in the periplasm. Glycerol 2-phosphate phosphatase (periplasmic) (EC 3.1.3.19), encoded by k141_0_29. Rhea 13105, 13106; KEGG R01043; MetaNetX MNXR99852.
- H2O + Melibiose -> D-Galactose + D-Glucose in the cytosol. A-galactosidase (melibiose) (EC 3.2.1.22), encoded by k141_0_15 or k141_17_10 or k141_22_33. MetaNetX MNXR138470.
- ATP + D-Galactose <-> ADP + Alpha-D-Galactose 1-phosphate + H+ in the cytosol. Galactokinase (EC 2.7.1.6), encoded by k141_20_44. Rhea 13553, 13554; KEGG R01092; MetaNetX MNXR99985.
- Alpha-D-Galactose 1-phosphate + UDPglucose <-> D-Glucose 1-phosphate + UDPgalactose in the cytosol. UDPglucose--hexose-1-phosphate uridylyltransferase (EC 2.7.7.12), encoded by k141_20_45. Rhea 13989, 13990; KEGG R00955; MetaNetX MNXR143436.
- Maltopentaose + Phosphate <-> D-Glucose 1-phosphate + Maltotetraose in the cytosol. Maltodextrin phosphorylase (maltopentaose) (EC 2.4.1.1), encoded by k141_18_44. Rhea 29647, 29648; MetaNetX MNXR101632.
- Maltohexaose + Phosphate <-> D-Glucose 1-phosphate + Maltopentaose in the cytosol. Maltodextrin phosphorylase (maltohexaose) (EC 2.4.1.1), encoded by k141_18_44. Rhea 29683, 29684; MetaNetX MNXR101633.
- Maltoheptaose + Phosphate <-> D-Glucose 1-phosphate + Maltohexaose in the cytosol. Maltodextrin phosphorylase (maltoheptaose) (EC 2.4.1.1), encoded by k141_18_44. MetaNetX MNXR101634.
- Maltose + Maltohexaose -> D-Glucose + Maltoheptaose in the cytosol. Amylomaltase (maltohexaose) (EC 2.4.1.25), encoded by k141_0_14 or k141_5_119. MetaNetX MNXR95803.
- H2O + Maltoheptaose -> D-Glucose + Maltohexaose in the cytosol. Maltodextrin glucosidase (maltoheptaose) (EC 3.2.1.20), encoded by k141_0_15 or k141_17_5 or k141_22_33. MetaNetX MNXR101623.
- H2O + Maltohexaose -> D-Glucose + Maltopentaose in the cytosol. Maltodextrin glucosidase (maltohexaose) (EC 3.2.1.20), encoded by k141_0_15 or k141_17_5 or k141_22_33. MetaNetX MNXR101622.
- Maltose + Maltopentaose -> D-Glucose + Maltohexaose in the cytosol. Amylomaltase (maltopentaose) (EC 2.4.1.25), encoded by k141_0_14 or k141_5_119. MetaNetX MNXR95802.
- H2O + Maltopentaose -> D-Glucose + Maltotetraose in the cytosol. Maltodextrin glucosidase (maltopentaose) (EC 3.2.1.20, 3.2.1.74), encoded by k141_0_15 or k141_17_5 or k141_22_33. MetaNetX MNXR101621.
- Maltose + Maltotetraose -> D-Glucose + Maltopentaose in the cytosol. Amylomaltase (maltotetraose) (EC 2.4.1.25), encoded by k141_0_14 or k141_5_119. MetaNetX MNXR95801.
- H2O + Maltotetraose -> D-Glucose + Maltotriose in the cytosol. Maltodextrin glucosidase (maltotetraose), encoded by k141_0_15 or k141_17_5 or k141_22_33. MetaNetX MNXR101620.
- Maltose + Maltotriose -> D-Glucose + Maltotetraose in the cytosol. Amylomaltase (maltotriose) (EC 2.4.1.25), encoded by k141_0_14 or k141_5_119. MetaNetX MNXR95800.
- H2O + Maltotriose -> D-Glucose + Maltose in the cytosol. Maltodextrin glucosidase (maltotriose) (EC 3.2.1.20), encoded by k141_0_15 or k141_17_5 or k141_22_33. MetaNetX MNXR101619.
- Trehalose <-> Maltose in the cytosol. Maltose trehalose isomerase (EC 5.4.99.16), encoded by k141_0_7 or k141_17_5 or k141_5_385. Rhea 15145, 15146; KEGG R01557, R06218; MetaNetX MNXR101757.
- UDPglucose <-> UDPgalactose in the cytosol. UDPglucose 4-epimerase (EC 5.1.3.2), encoded by k141_11_12 or k141_5_34. Rhea 22168, 22169; KEGG R00291; MetaNetX MNXR143428.
- Galactitol 1-phosphate + NAD+ <-> H+ + NADH + D-Tagatose 6-phosphate in the cytosol. Galactitol-1-phosphate dehydrogenase (EC 1.1.1.251), encoded by k141_21_382. KEGG R05571; MetaNetX MNXR100275.
- (3S)-3-Hydroxyadipyl-CoA + NAD+ <-> H+ + NADH + 3-Oxoadipyl-CoA in the cytosol. 3-hydroxyadipyl-CoA dehydrogenase (NAD+) (EC 1.1.1.157, 1.1.1.35), encoded by k141_21_239. Rhea 34851, 34852; KEGG R06941; MetaNetX MNXR100555.
- Hydroxypyruvate <-> 2-Hydroxy-3-oxopropanoate in the cytosol. Hydroxypyruvate isomerase (EC 5.3.1.22), no gene assigned. Rhea 11952, 11953; KEGG R01394; MetaNetX MNXR100692.
- H+ + Hydroxypyruvate + NADH -> (R)-Glycerate + NAD+ in the cytosol. Hydroxypyruvate reductase (NADH) (EC 1.1.1.26, 1.1.1.29, 1.1.1.81), encoded by k141_16_138 or k141_16_143 or k141_5_122. Rhea 17905, 17906; KEGG R01388; MetaNetX MNXR100325.
- H+ + Hydroxypyruvate + NADPH -> (R)-Glycerate + NADP+ in the cytosol. Hydroxypyruvate reductase (NADPH) (EC 1.1.1.79, 1.1.1.81), encoded by k141_16_138 or k141_5_122. Rhea 18657, 18658; KEGG R01392; MetaNetX MNXR100336.
- H2O + Lactose -> D-Galactose + D-Glucose in the cytosol. B-galactosidase (EC 3.2.1.108, 3.2.1.23), encoded by k141_0_45 or k141_16_230 or k141_16_245 or k141_21_2 or k141_8_1. Rhea 10076, 10077; KEGG R01100, R06114; MetaNetX MNXR101000.
- H2O + Lactose -> D-Galactose + D-Glucose in the periplasm. B-galactosidase (EC 3.2.1.108, 3.2.1.23), encoded by k141_16_234. Rhea 10076, 10077; KEGG R01100, R06114; MetaNetX MNXR101000.
- D-Malate + NAD+ -> CO2 + NADH + Pyruvate in the cytosol. Malate decarboxylating oxidoreductase (decarboxylating) (EC 1.1.1.83), encoded by k141_20_53. Rhea 18365, 18366; KEGG R00215; MetaNetX MNXR101339.
- FAD + Isovaleryl-CoA <-> 3-Methylbut-2-enoyl-CoA + FADH2 in the cytosol. 3-Methylbutanoyl-CoA:(acceptor) 2,3-oxidoreductase (EC 1.3.8.4, 1.3.8.7, 1.3.99.10), no gene assigned. Rhea 12276, 12277; KEGG R04095; MetaNetX MNXR95318.
- 2-Methylcitrate -> Cis-2-Methylaconitate + H2O in the cytosol. 2-methylcitrate dehydratase (EC 4.2.1.79), no gene assigned. Rhea 17725, 17726; KEGG R04424; MetaNetX MNXR101413.
- Cis-2-Methylaconitate + H2O <-> Methylisocitrate in the cytosol. 2-methylisocitrate dehydratase (EC 4.2.1.99), encoded by k141_16_80. Rhea 17941, 17942; KEGG R04425; MetaNetX MNXR101580.
- H+ + (S)-Methylmalonyl-CoA -> CO2 + Propanoyl-CoA in the cytosol. Methylmalonyl-CoA decarboxylase (EC 4.1.1.41, 4.1.1.9), encoded by k141_5_179. Rhea 21396, 21397; KEGG R00923; MetaNetX MNXR101656.
- Phosphate + Propanoyl-CoA -> CoA + Propanoyl phosphate in the cytosol. Phosphate acetyltransferase (EC 2.3.1.222, 2.3.1.8), encoded by k141_21_252. Rhea 28046, 28047; KEGG R00921; MetaNetX MNXR102416.
- ADP + Propanoyl phosphate <-> ATP + Propionate (n-C3:0) in the cytosol. Propionate kinase (EC 2.7.2.15), encoded by k141_21_253. MetaNetX MNXR95897.
- 2-Oxobutanoate + CoA -> Formate + Propanoyl-CoA in the cytosol. 2-Oxobutanoate formate lyase (EC 2.3.1.54), encoded by k141_16_17 or (k141_16_16 and k141_16_17). Rhea 28054, 28055; KEGG R06987; MetaNetX MNXR102135.
- Formyl-CoA(4-) + Oxalate <-> Formate + Oxalyl-CoA in the cytosol. Formyl-CoA Transferase (EC 2.8.3.16), encoded by k141_11_71. Rhea 16545, 16546; KEGG R07290; MetaNetX MNXR99616.
- H+ + Oxalyl-CoA -> CO2 + Formyl-CoA(4-) in the cytosol. Oxalyl-CoA decarboxylase (EC 4.1.1.8), encoded by k141_11_69. Rhea 19333, 19334; KEGG R01908; MetaNetX MNXR102239.
- 2-Phosphoglycolate + H2O -> Glycolate + Phosphate in the cytosol. Phosphoglycolate phosphatase (EC 3.1.3.18), encoded by k141_0_36 or k141_21_498. Rhea 14369, 14370; KEGG R01334; MetaNetX MNXR102543.
- D-Mannose 1-phosphate <-> D-Mannose 6-phosphate in the cytosol. Phosphomannomutase (EC 5.4.2.8), encoded by k141_20_3 or k141_21_282 or k141_5_66. Rhea 11140, 11141; KEGG R01818; MetaNetX MNXR101729.
- H2O + D-Mannose 6-phosphate -> D-Mannose + Phosphate in the cytosol. Mannose 6-phosphate phosphatase, encoded by k141_16_21. Rhea 28554, 28555; MetaNetX MNXR101671.
- ATP + D-Mannose -> ADP + H+ + D-Mannose 6-phosphate in the cytosol. Hexokinase (D-mannose:ATP) (EC 2.7.1.1, 2.7.1.7), encoded by k141_9_30. Rhea 11028, 11029; KEGG R01326; MetaNetX MNXR95795.
- H+ + D-Lactaldehyde + NADPH -> (R)-Propane-1,2-diol + NADP+ in the cytosol. Propane-1,2-diol:NADP+ 1-oxidoreductase (EC 1.1.1), encoded by k141_21_382 or k141_22_45. MetaNetX MNXR103108.
- H2O + Alpha-D-Ribose 5-phosphate -> Phosphate + D-Ribose in the periplasm. Ribose 5-phosphate phosphatase, encoded by k141_0_29. MetaNetX MNXR103410.
- H2O + D-Ribulose 5-phosphate -> Phosphate + D-Ribulose in the cytosol. Ribulose-5-Phosphate Phosphatase, encoded by k141_21_498.
- H2O + Sucrose -> D-Fructose + D-Glucose in the cytosol. Sucrose hydrolyzing enzyme (EC 2.4.1.10, 2.4.1.4, 2.4.1.9, 3.2.1.10, 3.2.1.20, 3.2.1.26, 3.2.1.48), encoded by k141_16_188 or k141_17_5. KEGG R00801, R06087; MetaNetX MNXR104638.
- 2-Oxoglutarate + O2 + Taurine -> Aminoacetaldehyde + CO2 + H+ + Sulfite + Succinate in the cytosol. Taurine dioxygenase (EC 1.14.11.17), no gene assigned. Rhea 15909, 15910; KEGG R05320; MetaNetX MNXR104730.
- H2O + Alpha,alpha'-Trehalose 6-phosphate -> D-Glucose 6-phosphate + D-Glucose in the cytosol. Trehalose-6-phosphate hydrolase (EC 3.2.1.122, 3.2.1.93), encoded by k141_17_5. Rhea 23008, 23009; KEGG R00837, R06113; MetaNetX MNXR104925.
- H2O + Uridine -> D-Ribose + Uracil in the cytosol. Uridine hydrolase (EC 3.2.2.3), encoded by k141_21_59. Rhea 15577, 15578; KEGG R01080; MetaNetX MNXR105161.
- D-Xylose <-> D-Xylulose in the cytosol. Xylose isomerase (EC 5.3.1.5), encoded by k141_12_37. Rhea 22816, 22817; KEGG R01432; MetaNetX MNXR105253.
- ATP + D-Xylulose -> ADP + H+ + D-Xylulose 5-phosphate in the cytosol. Xylulokinase (EC 2.7.1.17), encoded by k141_11_95 or k141_12_28 or k141_13_7. Rhea 10964, 10965; KEGG R01639; MetaNetX MNXR105255.